Exchange and demand reactions in Saccharopolyspora erythraea NRRL 2338
Subsystem of KBase model GCF_000062885.1, a genome-scale metabolic model of Saccharopolyspora erythraea NRRL 2338. It holds 117 reactions.

Boundary reactions, extracellular space, leaves the system: Gly-Gln; ARSENOBETAINE; Amylotriose; BET; Gly-Cys; D-Alanine; L-Aspartate; GABA; Cytosine; D-Mannitol; L-methionine R-oxide; Sulfoacetate; hexanesulfonate; Gly-Met; Taurine; Spermidine; Maltohexaose; L-Cysteate; gly-asp-L; Vitamin B12; N-Acetyl-D-glucosamine; L-Alanine; Fumarate; D-Glucarate; Gly-Phe; Thyminose; Glycerol-3-phosphate; Isethionate; Thiamin; D-Methionine; Sorbitol; Hg2+; Sucrose; Maltose; Nitrite; MOPS; Ala-His; Uracil; Ursin; Cys-Gly; L-Malate; L-Glutamine; Ala-Gln; L-Valine; Cd2+; Cbl; L-alanylglycine; Ala-Leu; BIOT; L-Methionine S-oxide; L-Glutamate; GLUM; L-Arabinose; Pb; L-Methionine; PAN; Allantoin; CO2; Succinate; Vitamin B12r; Gly-Tyr; ala-L-asp-L; Gly-Leu; methanesulfonate; ala-L-glu-L; Nitrate; gly-glu-L; met-L-ala-L; D-Mucic acid; D-Galactonate; L-Leucine; 4-Hydroxy-benzylalcohol; D-Ribose; gly-pro-L; Glycerol; L-Inositol; Putrescine; TRHL; L-Proline; ethanesulfonate; Salicin; L-Isoleucine; Dulcose; D-Mannose; L-Lactate; XAN; 2-Oxoglutarate; HYXN; butanesulfonate; Choline; Urea; ala-L-Thr-L; Fe(III)dicitrate; gly-asn-L; Citrate; D-Fructose.

Boundary reactions, extracellular space, both ways: Ni2+; Ca2+; O2; H+; Sulfate; Mn2+; Cl-; fe3; K+; Co2+; Phosphate; Cu2+; Zn2+; Mg; D-Glucose; NH3; Na+; H2O.

Boundary reactions, cytosol, leaves the system: Biomass; glycogen(n-1); S-Adenosyl-4-methylthio-2-oxobutanoate.